AGORA2 Lactobacillus buchneri NRRL B 30929: Sphingolipid metabolism
Organism: Lactobacillus buchneri NRRL B 30929
7 reactions and 5 genes.
Reactions are grouped by the subsystem they have in other AGORA2 strains.

- N-Acetyl-D-galactosaminyl-1,4-beta-N-acetylneuraminyl-2,3-alpha-D- galactosyl-1,4-beta-D-glucosylceramide + H2O ⇌ N-acetylneuraminate + GA2 in the cytoplasm. N-Acetyl-D-galactosaminyl-(N-acetylneuraminyl)-D-galactosyl-D-glucosylceramide Hydrolase, encoded by LBUC_RS09965.
- beta-D-Galactosyl-1,4-beta-D-glucosylceramide + N-acetylneuraminate ⇌ alpha-N-acetylneuraminosyl-(2->3)-beta-D-galactosyl-(1->4)-beta-D-glucosylceramide(1-) + H2O in the cytoplasm. (N-Acetylneuraminyl)-D-galactosyl-D-glucosylceramide hydrolase, encoded by LBUC_RS09965.
- beta-D-Galactosyl-1,4-beta-D-glucosylceramide + H2O ⇌ D-Galactose + D-glucosyl-N-acylsphingosine in the cytoplasm. beta-D-Galactosyl-1,4-beta-D-glucosylceramide galactohydrolase, encoded by WP_013727445.1 or WP_013727444.1.
- beta-D-Galactosyl-1,4-beta-D-glucosylceramide + H2O ⇌ beta D-Galactose + D-glucosyl-N-acylsphingosine in the cytoplasm. beta-D-Galactosyl-1,4-beta-D-glucosylceramide galactohydrolase, encoded by WP_013727444.1 or WP_013727445.1.
- H2O + sphingomyelin betaine → choline phosphate(1-) + N-acylsphingosine + H+ in the cytoplasm. Sphingomyelin Phosphodiesterase (EC 3.1.4.12), encoded by LBUC_RS02405.
- CMP-2-aminoethylphosphonate + N-acylsphingosine ⇌ CMP + Ceramide ciliatine + 2 H+ in the cytoplasm. CMP-2-aminoethylphosphonate: N-Acylsphingosine 2-aminoethylphosphonate transferase, encoded by WP_041805894.1.
- N-acetylneuraminosyl-D-galactosyl-N-acetyl-D-galactosaminyl-(N-acetylneuraminosyl)-D-galactosyl-D-glucosylceramide dianion + H2O → N-acetylneuraminate + ganglioside GM1 in the cytoplasm. Sialidase, Cytosol (Neu2), encoded by LBUC_RS09965.